Pyruvate Metabolism in Escherichia coli str. K-12 substr. MG1655
Subsystem of ijo1366_server (dmccloskey/thermodynamics), a genome-scale metabolic model of Escherichia coli str. K-12 substr. MG1655. It holds 10 reactions and 39 genes.

- Acetate + ATP <=> ADP + Acetyl phosphate in the cytosol. Acetate kinase (EC 2.7.2.1, 2.7.2.15), encoded by tdcD or ackA or purT.
- Phosphate + Acetyl-CoA <=> CoA + Acetyl phosphate in the cytosol. Phosphotransacetylase (EC 2.3.1.8), encoded by pta or eutD.
- CoA + Acetate + ATP => AMP + Acetyl-CoA + Diphosphate in the cytosol. Acetyl-CoA synthetase (EC 6.2.1.1), encoded by acs.
- NAD+ + CoA + Acetaldehyde <=> NADH + H+ + Acetyl-CoA in the cytosol. Acetaldehyde dehydrogenase (acetylating) (EC 1.2.1.10), encoded by mhpF or adhE.
- 2 flavodoxin semi oxidized + Pyruvate + CoA <=> H+ + Acetyl-CoA + 2 Flavodoxin reduced + CO2 in the cytosol. Pyruvate synthase, encoded by (fldA and ydbK) or (fldB and ydbK).
- NAD+ + Ethanol <=> NADH + H+ + Acetaldehyde in the cytosol. Alcohol dehydrogenase (ethanol) (EC 1.1.1.1, 1.1.1.71), encoded by adhP or adhE or frmA.
- NAD+ + D-Lactate <=> NADH + H+ + Pyruvate in the cytosol. D-lactate dehydrogenase (EC 1.1.1.28), encoded by dld or ldhA.
- Pyruvate + CoA => Acetyl-CoA + Formate in the cytosol. Pyruvate formate lyase (EC 2.3.1.54), encoded by (pflA and pflB) or (pflA and tdcE) or (pflD and pflC) or ((pflA and pflB) and grcA).
- Formate + H+ => CO2 + H2 in the cytosol. Formate-hydrogen lyase, encoded by (fdhF and (hyfA and hyfB and hyfC and hyfD and hyfE and hyfF and hyfG and hyfH and hyfI and hyfJ)) or (fdhF and (hycG and hycF and hycE and hycD and hycC and hycB)). Closed in the default model.
- H+ + Oxaloacetate => CO2 + Pyruvate in the cytosol. Oxaloacetate decarboxylase (EC 1.1.1.38, 1.1.1.40, 4.1.1.3), encoded by eda.

Genes: mhpF, adhE, tdcD, ackA, purT, acs, adhP, frmA, fdhF, hyfA, hyfB, hyfC, hyfD, hyfE, hyfF, hyfG, hyfH, hyfI, hyfJ, hycG, hycF, hycE, hycD, hycC, hycB, dld, ldhA, eda, pflA, pflB, tdcE, pflD, pflC, grcA, fldA, ydbK, fldB, pta, eutD